Carbohydrates and related molecules in an organism or community that the file does not name
Subsystem of SRR9275564.asm1 (Gibbons-Lab/2021_microbiome_course_data), a genome-scale metabolic model of an organism or community that the file does not name. It holds 8 reactions and 5 genes.
The model file names no subsystems; reactions are grouped by the subsystem or pathway that their identifiers have in BiGG, VMH, KEGG or MetaCyc, so a group may be only a fragment of its pathway.

1. Aldehyde dehydrogenase  aminoacetaldehyde  NAD
   Aminoacetaldehyde C2H5NO + H2O + Nicotinamide adenine dinucleotide -> Glycine + 2 H+ + Nicotinamide adenine dinucleotide - reduced  (cytosol)

2. Galactarate dehydratase, EC 4.2.1.42
   D Galactarate -> 5 Dehydro 4 deoxy D glucarate + H2O  (cytosol)
   Genes: k141_301_23

3. 5 dehydro 4 deoxyglucarate aldolase, EC 4.1.2.20
   5 Dehydro 4 deoxy D glucarate -> 2 Hydroxy 3 oxopropanoate + Pyruvate  (cytosol)

4. 2 hydroxy 3 oxopropionate reductase  NAD, EC 1.1.1.60
   (R)-Glycerate + Nicotinamide adenine dinucleotide <-> 2 Hydroxy 3 oxopropanoate + H+ + Nicotinamide adenine dinucleotide - reduced  (cytosol)

5. Inositol catabolic reactions  lumped
   2-Inosose + ATP -> ADP + Dihydroxyacetone phosphate + 2 H+ + Malonate semialdehyde  (cytosol)
   Genes: k141_203_119

6. Alpha N arabinofuranosidase
   Alpha L Arabinan + 3 H2O -> 3 L-Arabinose  (extracellular space)
   Genes: k141_203_25

7. B phosphoglucomutase, EC 5.4.2.6
   Beta D glucose 6 phosphate <-> Beta D Glucose 1 phosphate  (cytosol)
   Genes: k141_197_49

8. Succinate dehydrogenase
   Flavin adenine dinucleotide reduced [cytosol] + 2 H+ [extracellular space] + Menaquinone 7 [cytosol] -> Flavin adenine dinucleotide oxidized [cytosol] + 2 H+ [cytosol] + Menaquinol 7 [cytosol]
   Genes: k141_362_46